Reactions with no subsystem in Lentilactobacillus senioris DSM 24302 = JCM 17472 (part 1 of 2)
Subsystem of Lactobacillus senioris DSM 24302 = JCM 17472 (Tjmoutinho/Lactobacillus), a genome-scale metabolic model of Lentilactobacillus senioris DSM 24302 = JCM 17472. It holds 231 reactions and 160 genes.

1. isohexadecanoyl-lipoteichoic acid synthesis (n=24), linked, unsubstituted (rxn10297_c), EC 2.7.8.12
   24 CDPglycerol + Diglucosyl-1,2 diisohexadecanoylglycerol <-> 24 CMP + 24 H+ + Isohexadecanoyllipoteichoic acid (n=24), linked, unsubstituted  (cytosol)
   Genes: 1423802_._4_._peg_._1404 or 1423802_._4_._peg_._506

2. DNA replication (rxn13783_c)
   -> DNA replication  (cytosol)
   Genes: (1423802_._4_._peg_._1289 or 1423802_._4_._peg_._255) and 1423802_._4_._peg_._1291 and 1423802_._4_._peg_._1292 and 1423802_._4_._peg_._1295 and 1423802_._4_._peg_._1297 and 1423802_._4_._peg_._141 and 1423802_._4_._peg_._147 and 1423802_._4_._peg_._21 and 1423802_._4_._peg_._525 and 1423802_._4_._peg_._531 and 1423802_._4_._peg_._540 and 1423802_._4_._peg_._554 and 1423802_._4_._peg_._590 and 1423802_._4_._peg_._591 and 1423802_._4_._peg_._605 and 1423802_._4_._peg_._620 and 1423802_._4_._peg_._681 and 1423802_._4_._peg_._788

3. GramPositiveBiomass auto biomass (bio1)
   41.2914 ATP + 0.00793966 NAD + 0.00793966 NADP + 0.00793966 CoA + 0.00793966 FAD + 0.00793966 Pyridoxal phosphate + 0.00793966 S-Adenosyl-L-methionine + 0.261005 L-Glutamate + 0.00793966 Heme + 0.00793966 Mn2+ + 0.409331 Glycine + 0.00793966 Zn2+ + 0.267561 L-Alanine + 0.0424026 GTP + 0.323695 L-Lysine + 0.148326 L-Aspartate + 0.00793966 GSH + 0.00793966 Sulfate + 0.193398 L-Arginine + 0.0261242 CTP + 0.261005 L-Glutamine + 0.216753 L-Serine + 0.00793966 TPP + 0.00793966 Cu2+ + 0.113498 L-Methionine + 0.0282247 UTP + 0.00793966 Ca2+ + 0.0544956 L-Tryptophan + 0.176189 L-Phenylalanine + 41.257 H+ + 0.11104 L-Tyrosine + 0.056954 L-Cysteine + 0.00793966 Tetrahydrofolate + 0.00793966 Cl- + 0.34746 L-Leucine + 0.0163731 dATP + 0.00793966 Putrescine + 0.0819482 L-Histidine + 0.161028 L-Proline + 0.148326 L-Asparagine + 0.00793966 Co2+ + 0.307716 L-Valine + 0.186842 L-Threonine + 0.00793966 Calomide + 0.00793966 10-Formyltetrahydrofolate + 0.00793966 K+ + 0.00793966 Riboflavin + 0.0105033 dGTP + 0.00793966 Mg + 0.00793966 Spermidine + 0.270429 L-Isoleucine + 0.00793966 5-Methyltetrahydrofolate + 0.0105033 dCTP + 0.0163731 TTP + 0.00793966 Siroheme + 0.00180606 Bactoprenyl diphosphate + 0.00793966 Fe2+ + 0.00793966 fe3 + 0.00180606 tcam + 0.00793966 ACP + 0.00793966 2-Demethylmenaquinone 8 + 0.00793966 Menaquinone 8 + 0.00858713 phosphatidylethanolamine dioctadecanoyl + 0.00858713 Phosphatidylglycerol dioctadecanoyl + 0.00793966 Ubiquinone-8 + 0.00180606 Peptidoglycan polymer (n subunits) + 0.00180606 glycerol teichoic acid (n=45), linked, unsubstituted + 0.00180606 glycerol teichoic acid (n=45), linked, D-ala substituted + 0.00180606 glycerol teichoic acid (n=45), linked, glucose substituted + 0.00858713 Diisoheptadecanoylphosphatidylethanolamine + 0.00858713 Dianteisoheptadecanoylphosphatidylethanolamine + 0.00858713 Diisoheptadecanoylphosphatidylglycerol + 0.00858713 Dianteisoheptadecanoylphosphatidylglycerol + 0.00180606 Stearoyllipoteichoic acid (n=24), linked, unsubstituted + 0.00180606 Isoheptadecanoyllipoteichoic acid (n=24), linked, unsubstituted + 0.00180606 Anteisoheptadecanoyllipoteichoic acid (n=24), linked, unsubstituted + 0.00180606 Stearoyllipoteichoic acid (n=24), linked, glucose substituted + 0.00180606 Isoheptadecanoyllipoteichoic acid (n=24), linked, glucose substituted + 0.00180606 Anteisoheptadecanoyllipoteichoic acid (n=24), linked, glucose substituted + 0.00180606 Stearoyllipoteichoic acid (n=24), linked, N-acetyl-D-glucosamine + 0.00180606 Isoheptadecanoyllipoteichoic acid (n=24), linked, N-acetyl-D-glucosamine + 0.00180606 Anteisoheptadecanoyllipoteichoic acid (n=24), linked, N-acetyl-D-glucosamine + 0.00180606 Stearoyllipoteichoic acid (n=24), linked, D-alanine substituted + 0.00180606 Isoheptadecanoyllipoteichoic acid (n=24), linked, D-alanine substituted + 0.00180606 Anteisoheptadecanoyllipoteichoic acid (n=24), linked, D-alanine substituted + 0.00858713 Stearoylcardiolipin (B. subtilis) + 0.00858713 Isoheptadecanoylcardiolipin (B. subtilis) + 0.00858713 Anteisoheptadecanoylcardiolipin (B. subtilis) + Protein biosynthesis + DNA replication + RNA transcription -> 45.354 H2O + 41.257 ADP + 41.2491 Phosphate + 0.184899 PPi + 0.00793966 Dimethylbenzimidazole + 0.00793966 Cobinamide + Biomass + 0.00793966 apo-ACP + 0.00722423 Peptidoglycan polymer (n-1 subunits)  (cytosol)

4. Teichoic acid (glucose substituted) export (rxn10195_c), EC 3.6.3.40
   Prenol-45n teichoic acid-glucose substituted + Peptidoglycan polymer (n-1 subunits) <-> H+ + Undecaprenylphosphate + glycerol teichoic acid (n=45), linked, glucose substituted  (cytosol)
   Genes: 1423802_._4_._peg_._216 and 1423802_._4_._peg_._505

5. Teichoic acid (unsubstituted) export (rxn10194_c), EC 3.6.3.40
   Prenol-45n teichoic acid + Peptidoglycan polymer (n-1 subunits) <-> H+ + Undecaprenylphosphate + glycerol teichoic acid (n=45), linked, unsubstituted  (cytosol)
   Genes: 1423802_._4_._peg_._216 and 1423802_._4_._peg_._505

6. Teichoic acid (D-alanine substituted) export (rxn10196_c), EC 3.6.3.40
   Prenol-45n teichoic acid-alanine substituted + Peptidoglycan polymer (n-1 subunits) <-> H+ + Undecaprenylphosphate + glycerol teichoic acid (n=45), linked, D-ala substituted  (cytosol)
   Genes: 1423802_._4_._peg_._216 and 1423802_._4_._peg_._505

7. Peptidoglycan subunit synthesis (rxn10199_c)
   Undecaprenyl-diphospho-N-acetylmuramoyl--N-acetylglucosamine-L-ala-D-glu-meso-2-6-diaminopimeloyl-D-ala-D-ala + Peptidoglycan polymer (n-1 subunits) <-> Bactoprenyl diphosphate + Peptidoglycan polymer (n subunits)  (cytosol)
   Genes: 1423802_._4_._peg_._569 or 1423802_._4_._peg_._702

8. aminopeptidase (rxn12637_c), EC 3.4.13.18
   H2O + gly-asp-L <-> Glycine + L-Aspartate  (cytosol)
   Genes: 1423802_._4_._peg_._943

9. Gly-Phe aminopeptidase (rxn12846_c), EC 3.4.11.2
   H2O + Gly-Phe <-> Glycine + L-Phenylalanine  (cytosol)
   Genes: 1423802_._4_._peg_._943

10. aminopeptidase (rxn12641_c), EC 3.4.13.18
   H2O + L-alanylglycine <-> Glycine + L-Alanine  (cytosol)
   Genes: 1423802_._4_._peg_._943

11. Gly-Try aminopeptidase (rxn12847_c), EC 3.4.11.2
   H2O + Gly-Tyr <-> Glycine + L-Tyrosine  (cytosol)
   Genes: 1423802_._4_._peg_._943

12. aminopeptidase (rxn12646_c), EC 3.4.13.18
   H2O + Gly-Gln <-> Glycine + L-Glutamine  (cytosol)
   Genes: 1423802_._4_._peg_._943

13. Gly-Cys aminopeptidase (rxn12844_c), EC 3.4.11.2
   H2O + Gly-Cys <-> Glycine + L-Cysteine  (cytosol)
   Genes: 1423802_._4_._peg_._943

14. methionyl aminopeptidase (rxn12634_c)
   H2O + gly-glu-L <-> L-Glutamate + Glycine  (cytosol)
   Genes: 1423802_._4_._peg_._943

15. 10-Formyltetrahydrofolate:L-glutamate ligase (ADP-forming) (rxn01210_c), EC 6.3.2.12, 6.3.2.17
   ATP + L-Glutamate + 10-Formyltetrahydrofolate -> ADP + Phosphate + H+ + 10-Formyl-THF-L-glutamate  (cytosol)
   Genes: 1423802_._4_._peg_._390 and 1423802_._4_._peg_._390

16. methionyl aminopeptidase (rxn12640_c)
   H2O + ala-L-glu-L <-> L-Glutamate + L-Alanine  (cytosol)
   Genes: 1423802_._4_._peg_._943

17. 4-Hydroxy-L-glutamate:2-oxoglutarate aminotransferase (rxn02339_c), EC 2.6.1.23
   2-Oxoglutarate + 4-Hydroxy-L-glutamate <-> L-Glutamate + 4-Hydroxy-2-oxoglutarate  (cytosol)
   Genes: 1423802_._4_._peg_._1147

18. ATP:L-glutamate 1-phosphotransferase (rxn00181_c), EC 2.7.2.13
   ATP + L-Glutamate + H+ <-> ADP + L-Glutamyl 1-phosphate  (cytosol)
   Genes: 1423802_._4_._peg_._193

19. methionyl aminopeptidase (rxn12644_c)
   H2O + ala-L-Thr-L <-> L-Alanine + L-Threonine  (cytosol)
   Genes: 1423802_._4_._peg_._943

20. aminopeptidase (rxn12639_c), EC 3.4.13.18
   H2O + Ala-Gln <-> L-Alanine + L-Glutamine  (cytosol)
   Genes: 1423802_._4_._peg_._943

21. aminopeptidase (rxn12633_c), EC 3.4.13.18
   H2O + ala-L-asp-L <-> L-Alanine + L-Aspartate  (cytosol)
   Genes: 1423802_._4_._peg_._943

22. aminopeptidase (rxn12642_c), EC 3.4.13.18
   H2O + Ala-His <-> L-Alanine + L-Histidine  (cytosol)
   Genes: 1423802_._4_._peg_._943

23. methionyl aminopeptidase (rxn12636_c)
   H2O + H+ + met-L-ala-L <-> L-Alanine + L-Methionine  (cytosol)
   Genes: 1423802_._4_._peg_._943

24. aminopeptidase (rxn12635_c), EC 3.4.13.18
   H2O + Gly-Met <-> Glycine + L-Methionine  (cytosol)
   Genes: 1423802_._4_._peg_._943

25. Gly-Leu aminopeptidase (rxn12845_c), EC 3.4.11.2
   H2O + Gly-Leu <-> Glycine + L-Leucine  (cytosol)
   Genes: 1423802_._4_._peg_._943

26. Glycodeoxycholate amidohydrolase (rxn03094_c), EC 3.5.1.24
   H2O + Glycodeoxycholate <-> Glycine + Deoxycholate  (cytosol)
   Genes: 1423802_._4_._peg_._501

27. methionyl aminopeptidase (rxn12645_c)
   H2O + gly-asn-L <-> Glycine + L-Asparagine  (cytosol)
   Genes: 1423802_._4_._peg_._943

28. Taurodeoxycholate amidohydrolase (rxn03095_c), EC 3.5.1.24
   H2O + Taurodeoxycholate <-> Taurine + Deoxycholate  (cytosol)
   Genes: 1423802_._4_._peg_._501

29. thiazole phosphate synthesis (rxn09310_c)
   ATP + L-Tyrosine + L-Cysteine + 1-deoxy-D-xylulose5-phosphate -> H2O + CO2 + PPi + AMP + L-Alanine + 2 H+ + 4-Methyl-5--2-phosphoethyl-thiazole + 4-Hydroxy-benzylalcohol  (cytosol)
   Genes: 1423802_._4_._peg_._52

30. ATP:D-ribose-5-phosphate 1-phosphotransferase (rxn00771_c), EC 2.7.1.18
   ATP + H+ + ribose-5-phosphate <-> ADP + Ribose 1,5-bisphosphate  (cytosol)
   Genes: 1423802_._4_._peg_._349

31. rxn03463 (rxn03463_c), EC 2.4.99.8
   CMP-N-acetylneuraminate + GT1a <-> CMP + H+ + GQ1  (cytosol)
   Genes: 1423802_._4_._peg_._628

32. ATP:nucleoside-phosphate phosphotransferase (rxn05814_c), EC 2.7.4.4
   ATP + Nucleoside phosphate <-> ADP + NDP  (cytosol)
   Genes: 1423802_._4_._peg_._623

33. diacylglycerol kinase (n-C14:1) (rxn08296_c), EC 2.7.1.107
   ATP + 1,2-Diacyl-sn-glycerol ditetradec-7-enoyl <-> ADP + 1,2-ditetradec-7-enoyl-sn-glycerol 3-phosphate  (cytosol)
   Genes: 1423802_._4_._peg_._513

34. CDP-diacylglycerol synthetase (n-C14:1) (rxn08308_c), EC 2.7.7.41
   CTP + 1,2-ditetradec-7-enoyl-sn-glycerol 3-phosphate <-> PPi + H+ + CDP-1,2-ditetradec-7-enoylglycerol  (cytosol)
   Genes: 1423802_._4_._peg_._477

35. Phosphatidylglycerol synthase (n-C14:1) (rxn09110_c), EC 2.7.8.5
   Glycerol-3-phosphate + CDP-1,2-ditetradec-7-enoylglycerol <-> CMP + Phosphatidylglycerophosphate ditetradec-7-enoyl  (cytosol)
   Genes: 1423802_._4_._peg_._402

36. anteisoheptadecanoyl-Diacylglycerol kinase (rxn10254_c), EC 2.7.1.107
   ATP + 1,2-Dianteisoheptadecanoyl-sn-glycerol <-> ADP + 1,2-dianteisoheptadecanoyl-sn-glycerol 3-phosphate  (cytosol)
   Genes: 1423802_._4_._peg_._513

37. anteisoheptadecanoyl-phosphatidate cytidylyltransferase (rxn10221_c), EC 2.7.7.41
   CTP + 1,2-dianteisoheptadecanoyl-sn-glycerol 3-phosphate <-> PPi + H+ + CDP-1,2-dianteisoheptadecanoylglycerol  (cytosol)
   Genes: 1423802_._4_._peg_._477

38. anteisoheptadecanoyl-CDPdiacylglycerol:sn-glycerol-3-phosphate 3-phosphatidyltransferase (rxn10260_c), EC 2.7.8.5
   Glycerol-3-phosphate + CDP-1,2-dianteisoheptadecanoylglycerol <-> CMP + Dianteisoheptadecanoylphosphatidylglycerophosphate  (cytosol)
   Genes: 1423802_._4_._peg_._402

39. anteisoheptadecanoyl-Phosphatidylglycerophosphate phosphohydrolase (rxn10266_c), EC 3.1.3.27
   H2O + Dianteisoheptadecanoylphosphatidylglycerophosphate -> Phosphate + H+ + Dianteisoheptadecanoylphosphatidylglycerol  (cytosol)

40. anteisoheptadecanoyl-cardiolipin synthase (rxn10338_c)
   2 Dianteisoheptadecanoylphosphatidylglycerol -> Glycerol + Anteisoheptadecanoylcardiolipin (B. subtilis)  (cytosol)

41. Glycerophosphodiester phosphodiesterase (Glycerophosphoglycerol) (rxn08669_c), EC 3.1.4.46
   H2O + Glycerophosphoglycerol <-> H+ + Glycerol-3-phosphate + Glycerol  (cytosol)
   Genes: 1423802_._4_._peg_._1272

42. isopentadecanoyl-CDPdiacylglycerol:sn-glycerol-3-phosphate 3-phosphatidyltransferase (rxn10262_c), EC 2.7.8.5
   Glycerol-3-phosphate + CDP-1,2-diisopentadecanoylglycerol <-> CMP + Diisopentadecanoylphosphatidylglycerophosphate  (cytosol)
   Genes: 1423802_._4_._peg_._402

43. anteisopentadecanoyl-CDPdiacylglycerol:sn-glycerol-3-phosphate 3-phosphatidyltransferase (rxn10263_c), EC 2.7.8.5
   Glycerol-3-phosphate + CDP-1,2-dianteisopentadecanoylglycerol <-> CMP + Dianteisopentadecanoylphosphatidylglycerophosphate  (cytosol)
   Genes: 1423802_._4_._peg_._402

44. Phosphatidylglycerol synthase (n-C16:0) (rxn09111_c), EC 2.7.8.5
   Glycerol-3-phosphate + CDP-1,2-dihexadecanoylglycerol <-> CMP + Phosphatidylglycerophosphate dihexadecanoyl  (cytosol)
   Genes: 1423802_._4_._peg_._402

45. Phosphatidylglycerol synthase (n-C18:1) (rxn09114_c), EC 2.7.8.5
   Glycerol-3-phosphate + CDP-1,2-dioctadec-11-enoylglycerol <-> CMP + Phosphatidylglycerophosphate dioctadec-11-enoyl  (cytosol)
   Genes: 1423802_._4_._peg_._402

46. isohexadecanoyl-CDPdiacylglycerol:sn-glycerol-3-phosphate 3-phosphatidyltransferase (rxn10264_c), EC 2.7.8.5
   Glycerol-3-phosphate + CDP-1,2-diisohexadecanoylglycerol <-> CMP + Diisohexadecanoylphosphatidylglycerophosphate  (cytosol)
   Genes: 1423802_._4_._peg_._402

47. Phosphatidylglycerol synthase (n-C18:0) (rxn09113_c), EC 2.7.8.5
   Glycerol-3-phosphate + CDP-1,2-dioctadecanoylglycerol <-> CMP + Phosphatidylglycerophosphate dioctadecanoyl  (cytosol)
   Genes: 1423802_._4_._peg_._402

48. Phosphatidylglycerol synthase (n-C14:0) (rxn09109_c), EC 2.7.8.5
   Glycerol-3-phosphate + CDP-1,2-ditetradecanoylglycerol <-> CMP + Phosphatidylglycerophosphate ditetradecanoyl  (cytosol)
   Genes: 1423802_._4_._peg_._402

49. isoheptadecanoyl-CDPdiacylglycerol:sn-glycerol-3-phosphate 3-phosphatidyltransferase (rxn10259_c), EC 2.7.8.5
   Glycerol-3-phosphate + CDP-1,2-diisoheptadecanoylglycerol <-> CMP + Diisoheptadecanoylphosphatidylglycerophosphate  (cytosol)
   Genes: 1423802_._4_._peg_._402

50. isoheptadecanoyl-Phosphatidylglycerophosphate phosphohydrolase (rxn10265_c), EC 3.1.3.27
   H2O + Diisoheptadecanoylphosphatidylglycerophosphate -> Phosphate + H+ + Diisoheptadecanoylphosphatidylglycerol  (cytosol)

51. isoheptadecanoyl-cardiolipin synthase (rxn10337_c)
   2 Diisoheptadecanoylphosphatidylglycerol -> Glycerol + Isoheptadecanoylcardiolipin (B. subtilis)  (cytosol)

52. isotetradecanoyl-CDPdiacylglycerol:sn-glycerol-3-phosphate 3-phosphatidyltransferase (rxn10261_c), EC 2.7.8.5
   Glycerol-3-phosphate + CDP-1,2-diisotetradecanoylglycerol <-> CMP + Diisotetradecanoylphosphatidylglycerophosphate  (cytosol)
   Genes: 1423802_._4_._peg_._402

53. Phosphatidylglycerol synthase (n-C12:0) (rxn09108_c), EC 2.7.8.5
   Glycerol-3-phosphate + CDP-1,2-didodecanoylglycerol <-> CMP + Phosphatidylglycerophosphate didodecanoyl  (cytosol)
   Genes: 1423802_._4_._peg_._402

54. Phosphatidylglycerol synthase (n-C16:1) (rxn09112_c), EC 2.7.8.5
   Glycerol-3-phosphate + CDP-1,2-dihexadec-9-enoylglycerol <-> CMP + Phosphatidylglycerophosphate dihexadec-9-enoyl  (cytosol)
   Genes: 1423802_._4_._peg_._402

55. isoheptadecanoyl-glycerol-3-phosphate O-acyltransferase (rxn10205_c), EC 2.3.1.15
   Glycerol-3-phosphate + fa11coa -> CoA + 1-isoheptadecanoyl-sn-glycerol 3-phosphate  (cytosol)

56. isoheptadecanoyl-1-acylglycerol-3-phosphate O-acyltransferase (rxn10214_c), EC 2.3.1.51
   fa11coa + 1-isoheptadecanoyl-sn-glycerol 3-phosphate -> CoA + H+ + 1,2-diisoheptadecanoyl-sn-glycerol 3-phosphate  (cytosol)

57. isoheptadecanoyl-Diacylglycerol kinase (rxn10253_c), EC 2.7.1.107
   ATP + 1,2-Diisoheptadecanoyl-sn-glycerol <-> ADP + 1,2-diisoheptadecanoyl-sn-glycerol 3-phosphate  (cytosol)
   Genes: 1423802_._4_._peg_._513

58. isoheptadecanoyl-phosphatidate cytidylyltransferase (rxn10220_c), EC 2.7.7.41
   CTP + 1,2-diisoheptadecanoyl-sn-glycerol 3-phosphate <-> PPi + H+ + CDP-1,2-diisoheptadecanoylglycerol  (cytosol)
   Genes: 1423802_._4_._peg_._477

59. isoheptadecanoyl-CDPdiacylglycerol-serine O-phosphatidyltransferase (rxn10226_c), EC 2.7.8.8
   L-Serine + CDP-1,2-diisoheptadecanoylglycerol -> CMP + 2 H+ + Diisoheptadecanoylphosphatidylserine  (cytosol)

60. isoheptadecanoyl-phosphatidylserine decarboxylase (rxn10232_c), EC 4.1.1.65
   2 H+ + Diisoheptadecanoylphosphatidylserine -> CO2 + Diisoheptadecanoylphosphatidylethanolamine  (cytosol)

61. Lysophospholipase L2 (2-acylglycerophosphotidate, n-C18:0) (rxn08822_c), EC 3.1.1.5
   2 H+ + Glycerol-3-phosphate + ocdca -> H2O + 2-octadecanoyl-sn-glycerol 3-phosphate  (cytosol)

62. Phospholipase A1 (phosphatidate, n-C18:0) (periplasm) (rxn09128_c), EC 3.1.1.32
   H+ + ocdca + 2-octadecanoyl-sn-glycerol 3-phosphate -> H2O + 1,2-dioctadecanoyl-sn-glycerol 3-phosphate  (cytosol)

63. CDP-diacylglycerol synthetase (n-C18:0) (rxn08311_c), EC 2.7.7.41
   CTP + 1,2-dioctadecanoyl-sn-glycerol 3-phosphate <-> PPi + H+ + CDP-1,2-dioctadecanoylglycerol  (cytosol)
   Genes: 1423802_._4_._peg_._477

64. diacylglycerol kinase (n-C18:0) (rxn08299_c), EC 2.7.1.107
   ATP + 1,2-Diacyl-sn-glycerol dioctadecanoyl <-> ADP + 1,2-dioctadecanoyl-sn-glycerol 3-phosphate  (cytosol)
   Genes: 1423802_._4_._peg_._513

65. anteisoheptadecanoyl-glycerol-3-phosphate O-acyltransferase (rxn10206_c), EC 2.3.1.15
   Glycerol-3-phosphate + fa12coa -> CoA + 1-anteisoheptadecanoyl-sn-glycerol 3-phosphate  (cytosol)

66. anteisoheptadecanoyl-1-acylglycerol-3-phosphate O-acyltransferase (rxn10215_c), EC 2.3.1.51
   fa12coa + 1-anteisoheptadecanoyl-sn-glycerol 3-phosphate -> CoA + H+ + 1,2-dianteisoheptadecanoyl-sn-glycerol 3-phosphate  (cytosol)

67. anteisoheptadecanoyl-CDPdiacylglycerol-serine O-phosphatidyltransferase (rxn10227_c), EC 2.7.8.8
   L-Serine + CDP-1,2-dianteisoheptadecanoylglycerol -> CMP + 2 H+ + Dianteisoheptadecanoylphosphatidylserine  (cytosol)

68. anteisoheptadecanoyl-phosphatidylserine decarboxylase (rxn10233_c), EC 4.1.1.65
   2 H+ + Dianteisoheptadecanoylphosphatidylserine -> CO2 + Dianteisoheptadecanoylphosphatidylethanolamine  (cytosol)

69. quinone reductase (rxn08976_c), EC 1.6.5.2, 1.6.5.3
   NADH + H+ + 2-Demethylmenaquinone 8 <-> NAD + 2-Demethylmenaquinol 8  (cytosol)
   Genes: 1423802_._4_._peg_._1527

70. rxn03185 (rxn03185_c), EC 2.4.99.8
   CMP-N-acetylneuraminate + GD1a <-> CMP + H+ + GT1b  (cytosol)
   Genes: 1423802_._4_._peg_._628

71. ATP:sedoheptulose 1-phosphotransferase (rxn02703_c), EC 2.7.1.3
   ATP + Volemulose <-> ADP + Sedoheptulose 1-phosphate  (cytosol)
   Genes: 1423802_._4_._peg_._870

72. reduced-riboflavin:NAD+ oxidoreductase (rxn08521_c), EC 1.5.1.30, 1.5.1.41
   NADH + 2 H+ + Riboflavin <-> NAD + Reduced riboflavin  (cytosol)
   Genes: 1423802_._4_._peg_._631

73. NAD kinase (dTTP) (rxn10060_c), EC 2.7.1.23
   NAD + TTP <-> NADP + H+ + dTDP  (cytosol)
   Genes: 1423802_._4_._peg_._78

74. methionyl aminopeptidase (rxn12638_c)
   H2O + gly-pro-L -> Glycine + L-Proline  (cytosol)
   Genes: 1423802_._4_._peg_._943

75. lactate oxidation (rxn08792_c), EC 1.1.2.3
   L-Lactate + Ubiquinone-8 -> Pyruvate + Ubiquinol-8  (cytosol)
   Genes: 1423802_._4_._peg_._1056

76. isopentadecanoyl-Diacylglycerol kinase (rxn10256_c), EC 2.7.1.107
   ATP + 1,2-Diisopentadecanoyl-sn-glycerol <-> ADP + 1,2-diisopentadecanoyl-sn-glycerol 3-phosphate  (cytosol)
   Genes: 1423802_._4_._peg_._513

77. isopentadecanoyl-phosphatidate cytidylyltransferase (rxn10223_c), EC 2.7.7.41
   CTP + 1,2-diisopentadecanoyl-sn-glycerol 3-phosphate <-> PPi + H+ + CDP-1,2-diisopentadecanoylglycerol  (cytosol)
   Genes: 1423802_._4_._peg_._477

78. Biuret amidohydrolase (rxn03848_c), EC 3.5.1.84
   H2O + H+ + Biuret <-> CO2 + NH3 + Urea  (cytosol)
   Genes: 1423802_._4_._peg_._1173 or 1423802_._4_._peg_._36

79. diacylglycerol kinase (n-C18:1) (rxn08300_c), EC 2.7.1.107
   ATP + 1,2-Diacyl-sn-glycerol dioctadec-11-enoyl <-> ADP + 1,2-dioctadec-11-enoyl-sn-glycerol 3-phosphate  (cytosol)
   Genes: 1423802_._4_._peg_._513

80. CDP-diacylglycerol synthetase (n-C18:1) (rxn08312_c), EC 2.7.7.41
   CTP + 1,2-dioctadec-11-enoyl-sn-glycerol 3-phosphate <-> PPi + H+ + CDP-1,2-dioctadec-11-enoylglycerol  (cytosol)
   Genes: 1423802_._4_._peg_._477

81. diacylglycerol kinase (n-C16:0) (rxn08297_c), EC 2.7.1.107
   ATP + 1,2-Diacyl-sn-glycerol dihexadecanoyl <-> ADP + 1,2-dihexadecanoyl-sn-glycerol 3-phosphate  (cytosol)
   Genes: 1423802_._4_._peg_._513

82. CDP-diacylglycerol synthetase (n-C16:0) (rxn08309_c), EC 2.7.7.41
   CTP + 1,2-dihexadecanoyl-sn-glycerol 3-phosphate <-> PPi + H+ + CDP-1,2-dihexadecanoylglycerol  (cytosol)
   Genes: 1423802_._4_._peg_._477

83. Undecaprenyl-diphospho-N-acetylmuramoyl-(N-acetylglucosamine)- (rxn03406_c), EC 6.3.1.2
   ATP + NH3 + Undecaprenyl-diphospho-N-acetylmuramoyl-(N-acetylglucosamine)-L-alanyl-D-glutamyl-L-lysyl-D-alanyl-D-alanine -> ADP + Phosphate + H+ + Undecaprenyl-diphospho-N-acetylmuramoyl-(N-acetylglucosamine)-L-alanyl-D-glutaminyl-L-lysyl-D-alanyl-D-alanine  (cytosol)
   Genes: 1423802_._4_._peg_._642

84. guanylate kinase (GMP:dATP) (rxn09562_c)
   H+ + dATP + GMP <-> GDP + dADP  (cytosol)
   Genes: 1423802_._4_._peg_._623

85. rxn03282 (rxn03282_c), EC 1.1.1.1
   NAD + 5beta-Cholestane-3alpha,7alpha,26-triol <-> NADH + H+ + 3alpha,7alpha-Dihydroxy-5beta-cholestan-26-al  (cytosol)
   Genes: 1423802_._4_._peg_._1024 or 1423802_._4_._peg_._445 or 1423802_._4_._peg_._667

86. RNA transcription (rxn13784_c)
   -> RNA transcription  (cytosol)
   Genes: 1423802_._4_._peg_._1277 and 1423802_._4_._peg_._1278 and 1423802_._4_._peg_._1300 and 1423802_._4_._peg_._482 and 1423802_._4_._peg_._519 and 1423802_._4_._peg_._606 and 1423802_._4_._peg_._807 and 1423802_._4_._peg_._839 and 1423802_._4_._peg_._840

87. N-Methylhexanamide amidohydrolase (rxn02584_c), EC 3.5.1.39
   H2O + N-Methylhexanamide <-> Methanamine + Hexanoate  (cytosol)
   Genes: 1423802_._4_._peg_._1159

88. alpha-D-Hexose 1-phosphate 1,6-phosphomutase (rxn02379_c), EC 5.4.2.2
   alpha-D-Hexose 1-phosphate <-> alpha-D-Hexose 6-phosphate  (cytosol)
   Genes: 1423802_._4_._peg_._727

89. D-Glucose-1-phosphate:D-glucose-1-phosphate 6-phosphotransferase (rxn00013_c), EC 2.7.1.41
   2 H+ + 2 Glucose-1-phosphate <-> D-Glucose + D-glucose-1,6-biphosphate  (cytosol)
   Genes: 1423802_._4_._peg_._950

90. D-glucose aldose-ketose-isomerase (rxn00223_c), EC 5.3.1.5
   D-Glucose <-> D-Fructose  (cytosol)
   Genes: 1423802_._4_._peg_._1040 or 1423802_._4_._peg_._340

91. ATP:D-fructose 6-phosphotransferase (rxn00547_c), EC 2.7.1.1, 2.7.1.4
   ATP + D-Fructose <-> ADP + H+ + D-fructose-6-phosphate  (cytosol)
   Genes: 1423802_._4_._peg_._1307

92. ITP:D-fructose-6-phosphate 1-phosphotransferase (rxn00557_c), EC 2.7.1.11
   ITP + D-fructose-6-phosphate <-> H+ + IDP + D-fructose-1,6-bisphosphate  (cytosol)
   Genes: 1423802_._4_._peg_._729 or 1423802_._4_._peg_._844

93. UTP:D-fructose-6-phosphate 1-phosphotransferase (rxn00556_c), EC 2.7.1.11
   UTP + D-fructose-6-phosphate <-> UDP + H+ + D-fructose-1,6-bisphosphate  (cytosol)
   Genes: 1423802_._4_._peg_._729 or 1423802_._4_._peg_._844

94. ADP:D-fructose-6-phosphate 1-phosphotransferase (rxn04043_c), EC 2.7.1.146
   ADP + D-fructose-6-phosphate <-> AMP + 2 H+ + D-fructose-1,6-bisphosphate  (cytosol)
   Genes: 1423802_._4_._peg_._43

95. CTP:D-fructose-6-phosphate 1-phosphotransferase (rxn00554_c), EC 2.7.1.11
   CTP + D-fructose-6-phosphate <-> H+ + CDP + D-fructose-1,6-bisphosphate  (cytosol)
   Genes: 1423802_._4_._peg_._729 or 1423802_._4_._peg_._844

96. D-mannose-6-phosphate aldose-ketose-isomerase (rxn00559_c), EC 5.3.1.8
   D-mannose-6-phosphate <-> D-fructose-6-phosphate  (cytosol)
   Genes: 1423802_._4_._peg_._1472

97. D-glucose-6-phosphate aldose-ketose-isomerase (rxn00558_c), EC 5.3.1.9
   D-glucose-6-phosphate <-> D-fructose-6-phosphate  (cytosol)
   Genes: 1423802_._4_._peg_._340

98. Acetyl-CoA:maltose O-acetyltransferase (rxn01133_c), EC 2.3.1.79
   Acetyl-CoA + Maltose -> CoA + Acetyl-maltose  (cytosol)
   Genes: 1423802_._4_._peg_._1133

99. aminopeptidase (rxn12643_c), EC 3.4.13.18
   H2O + Ala-Leu -> L-Alanine + L-Leucine  (cytosol)
   Genes: 1423802_._4_._peg_._943

100. isotetradecanoyl-lipoteichoic acid synthesis (n=24), linked, unsubstituted (rxn10294_c), EC 2.7.8.12
   24 CDPglycerol + Diglucosyl-1,2 diisotetradecanoylglycerol <-> 24 CMP + 24 H+ + Isotetradecanoyllipoteichoic acid (n=24), linked, unsubstituted  (cytosol)
   Genes: 1423802_._4_._peg_._1404 or 1423802_._4_._peg_._506

101. Secondary_alcohol:NAD+ oxidoreductase (rxn05872_c), EC 1.1.1.1
   NAD + Secondary alcohol <-> NADH + H+ + Ketone  (cytosol)
   Genes: 1423802_._4_._peg_._1024 or 1423802_._4_._peg_._445 or 1423802_._4_._peg_._667

102. Protein biosynthesis (rxn13782_c)
   -> Protein biosynthesis  (cytosol)
   Genes: (1423802_._4_._peg_._128 or 1423802_._4_._peg_._651) and (1423802_._4_._peg_._1440 or 1423802_._4_._peg_._820) and 1423802_._4_._peg_._1043 and 1423802_._4_._peg_._1048 and 1423802_._4_._peg_._1068 and 1423802_._4_._peg_._1087 and 1423802_._4_._peg_._1093 and 1423802_._4_._peg_._113 and 1423802_._4_._peg_._121 and 1423802_._4_._peg_._122 and 1423802_._4_._peg_._1286 and 1423802_._4_._peg_._1288 and 1423802_._4_._peg_._1290 and 1423802_._4_._peg_._1299 and 1423802_._4_._peg_._132 and 1423802_._4_._peg_._133 and 1423802_._4_._peg_._1421 and 1423802_._4_._peg_._1567 and 1423802_._4_._peg_._1585 and 1423802_._4_._peg_._19 and 1423802_._4_._peg_._20 and 1423802_._4_._peg_._383 and 1423802_._4_._peg_._389 and 1423802_._4_._peg_._416 and 1423802_._4_._peg_._471 and 1423802_._4_._peg_._502 and 1423802_._4_._peg_._509 and 1423802_._4_._peg_._516 and 1423802_._4_._peg_._517 and 1423802_._4_._peg_._57 and 1423802_._4_._peg_._597 and 1423802_._4_._peg_._601 and 1423802_._4_._peg_._612 and 1423802_._4_._peg_._619 and 1423802_._4_._peg_._635 and 1423802_._4_._peg_._637 and 1423802_._4_._peg_._658 and 1423802_._4_._peg_._659 and 1423802_._4_._peg_._668 and 1423802_._4_._peg_._678 and 1423802_._4_._peg_._679 and 1423802_._4_._peg_._703 and 1423802_._4_._peg_._736 and 1423802_._4_._peg_._783 and 1423802_._4_._peg_._784 and 1423802_._4_._peg_._785 and 1423802_._4_._peg_._800 and 1423802_._4_._peg_._801 and 1423802_._4_._peg_._806 and 1423802_._4_._peg_._808 and 1423802_._4_._peg_._809 and 1423802_._4_._peg_._810 and 1423802_._4_._peg_._814 and 1423802_._4_._peg_._815 and 1423802_._4_._peg_._816 and 1423802_._4_._peg_._817 and 1423802_._4_._peg_._818 and 1423802_._4_._peg_._819 and 1423802_._4_._peg_._821 and 1423802_._4_._peg_._822 and 1423802_._4_._peg_._823 and 1423802_._4_._peg_._824 and 1423802_._4_._peg_._825 and 1423802_._4_._peg_._826 and 1423802_._4_._peg_._827 and 1423802_._4_._peg_._828 and 1423802_._4_._peg_._829 and 1423802_._4_._peg_._830 and 1423802_._4_._peg_._831 and 1423802_._4_._peg_._832 and 1423802_._4_._peg_._833 and 1423802_._4_._peg_._834 and 1423802_._4_._peg_._836 and 1423802_._4_._peg_._837 and 1423802_._4_._peg_._843

103. isohexadecanoyl-Diacylglycerol kinase (rxn10258_c), EC 2.7.1.107
   ATP + 1,2-Diisohexadecanoyl-sn-glycerol <-> ADP + 1,2-diisohexadecanoyl-sn-glycerol 3-phosphate  (cytosol)
   Genes: 1423802_._4_._peg_._513